Pathway: Teichoic acid biosynthesis - Acinetobacter sp. LUNF3
KEGG pathway acif00552
Organism: Acinetobacter sp. LUNF3 (Prokaryotes > Bacteria > other Gammaproteobacteria > Acinetobacter)
Derived from the reference map by orthology, which does not show that the pathway is active here.
Only part of this genome's gene assignments is listed here.
Class: Metabolism > Glycan biosynthesis and metabolism

Reactions
* di-trans,poly-cis-Undecaprenyl diphosphate => di-trans,poly-cis-Undecaprenyl phosphate. di-trans,poly-cis-Undecaprenyl diphosphate + H2O <=> di-trans,poly-cis-Undecaprenyl phosphate + Orthophosphate (R05627, EC 3.6.1.27). Catalysed by undecaprenyl-diphosphatase: MN200_03405.
